# Cardiolipin Biosynthesis CL(16:0/i-16:0/17:0/i-19:0) (SMP0437623)

Organism: Homo sapiens
Category: Metabolite Pathway / Metabolic

## Description
Cardiolipin (CL) is an important component of the inner mitochondrial membrane where it constitutes about 20% of the total lipid composition. It is essential for the optimal function of numerous enzymes that are involved in mitochondrial energy metabolism (Wikipedia). Cardiolipin biosynthesis occurs mainly in the mitochondria, but there also exists an alternative synthesis route for CDP-diacylglycerol that takes place in the endoplasmic reticulum. This second route may supplement this pathway. All membrane-localized enzymes are coloured dark green in the image. First, dihydroxyacetone phosphate (or glycerone phosphate) from glycolysis is used by the cytosolic enzyme glycerol-3-phosphate dehydrogenase [NAD(+)] to synthesize sn-glycerol 3-phosphate. Second, the mitochondrial outer membrane enzyme glycerol-3-phosphate acyltransferase esterifies an acyl-group to the sn-1 position of sn-glycerol 3-phosphate to form 1-acyl-sn-glycerol 3-phosphate (lysophosphatidic acid or LPA). Third, the enzyme 1-acyl-sn-glycerol-3-phosphate acyltransferase converts LPA into phosphatidic acid (PA or 1,2-diacyl-sn-glycerol 3-phosphate) by esterifying an acyl-group to the sn-2 position of the glycerol backbone. PA is then transferred to the inner mitochondrial membrane to continue cardiolipin synthesis. Fourth, magnesium-dependent phosphatidate cytidylyltransferase catalyzes the conversion of PA into CDP-diacylglycerol. Fifth, CDP-diacylglycerol--glycerol-3-phosphate 3-phosphatidyltransferase synthesizes phosphatidylglycerophosphate (PGP). Sixth, phosphatidylglycerophosphatase and protein-tyrosine phosphatase dephosphorylates PGP to form phosphatidylglycerol (PG). Last, cardiolipin synthase catalyzes the synthesis of cardiolipin by transferring a phosphatidyl group from a second CDP-diacylglycerol to PG. It requires a divalent metal cation cofactor.

## Proteins
Glycerol-3-phosphate dehydrogenase [NAD(+)], cytoplasmic (GPD1, P21695); 1-Acyl-sn-glycerol-3-phosphate acyltransferase epsilon (AGPAT5, Q9NUQ2); Phosphatidate cytidylyltransferase 2 (CDS2, O95674); CDP-diacylglycerol--glycerol-3-phosphate 3-phosphatidyltransferase, mitochondrial (PGS1, Q32NB8); Phosphatidylglycerophosphatase and protein-tyrosine phosphatase 1 (PTPMT1, Q8WUK0); Cardiolipin synthase (CRLS1, Q9UJA2); Glycerol-3-phosphate acyltransferase

## Genes in the diagram
GPAM

## Metabolites
Coenzyme A; Cytidine monophosphate; Cytidine triphosphate; Dihydroxyacetone phosphate; Glycerol 3-phosphate; Hydrogen Ion; Isohexadecanoyl-CoA; LysoPA(16:0/0:0); NAD; NADH; PG(16:0/16:0); Phosphate; Pyrophosphate; Water

## Reactions among these elements
1. Dihydroxyacetone phosphate + NADH => Glycerol 3-phosphate + NAD; catalysed by Glycerol-3-phosphate dehydrogenase [NAD(+)], cytoplasmic (GPD1)

## References
PMID 16678169, PMID 21173190, PMID 22409430, PMID 18238778, PMID 24549054, PMID 7772607, PMID 14702039, PMID 17974005